Streptomycin biosynthesis in Apilactobacillus kunkeei
Subsystem of Lactobacillus kunkeei strain LAni (Tjmoutinho/Lactobacillus), a genome-scale metabolic model of Apilactobacillus kunkeei. It holds 3 reactions and 4 genes.
The model file names no subsystems; reactions are grouped by the subsystem or pathway that their identifiers have in BiGG, VMH, KEGG or MetaCyc, so a group may be only a fragment of its pathway.

1. 1D-myo-Inositol 3-phosphate phosphohydrolase (rxn00883_c), EC 3.1.3.25
   H2O + Inositol 3-phosphate => Phosphate + L-Inositol  (cytosol)
   Genes: 148814_._11_._peg_._832

2. ATP:streptomycin 6-phosphotransferase (rxn01593_c), EC 2.7.1.72
   ATP + Streptomycin <=> ADP + Streptomycin 6-phosphate  (cytosol)
   Genes: 148814_._11_._peg_._544 or 148814_._11_._peg_._970

3. ATP:D-glucose 6-phosphotransferase (rxn00216_c), EC 2.7.1.1, 2.7.1.2
   ATP + D-Glucose <=> ADP + H+ + D-glucose-6-phosphate  (cytosol)
   Genes: 148814_._11_._peg_._686

Genes: 148814_._11_._peg_._832, 148814_._11_._peg_._544, 148814_._11_._peg_._970, 148814_._11_._peg_._686